UTI89 (PaulineGHG/aucomana): guanosine nucleotides degradation II
Organism: an organism or community that the file does not name
4 reactions and 15 genes.

reaction | equation | compartment | EC | gene rule | PMID
RXN-7609: UDP-sugar hydrolase (5'-nucleotidase) | GMP + H2O => guanosine + phosphate | cytosol | - | (UTI89_C0669) or (UTI89_C0508) or (UTI89_C3115) or (UTI89_C2573) or (UTI89_C5083) or (UTI89_C4527 and UTI89_C4530 and UTI89_C4528) | -
RXN0-366: guanosine hydrolase | guanosine + H2O => guanine + D-ribofuranose | cytosol | - | (UTI89_C0032) or (UTI89_C2436) | -
GUANINE-DEAMINASE-RXN: guanine deaminase | H+ + H2O + guanine => ammonium + xanthine | cytosol | - | UTI89_C3268 | -
RXN0-901: xanthine dehydrogenase, molybdenum binding subunit | NAD+ + xanthine + H2O <=> urate + NADH + H+ | cytosol | - | (UTI89_C3251) or (UTI89_C3252) or (UTI89_C3253) or (UTI89_C3260) | -

Genes: UTI89_C3268, UTI89_C0669, UTI89_C0508, UTI89_C3115, UTI89_C2573, UTI89_C5083, UTI89_C4527, UTI89_C4530, UTI89_C4528, UTI89_C0032, UTI89_C2436, UTI89_C3251, UTI89_C3252, UTI89_C3253, UTI89_C3260